Starch and sucrose metabolism in Escherichia coli KTE81
Subsystem of AGORA2 Escherichia coli KTE81, a genome-scale metabolic model of Escherichia coli KTE81, version 2.01. It holds 27 reactions and 33 genes.

1. 1,4-beta-D-Glucan glucohydrolase, EC 3.2.1.21
   cellobiose + H2O → 2 D-glucose  (cytosol)
   Genes: WP_000871482.1

2. beta-glucosidase (methyl-alpha-D-glucoside), EC 3.2.1.21
   H2O + alpha-Methyl-D-glucoside ⇌ D-glucose + methanol  (cytosol)
   Genes: WP_000871482.1

3. beta-glucosidase, EC 3.2.1.21
   H2O + beta-Methylglucoside ⇌ D-glucose + methanol  (cytosol)
   Genes: WP_000871482.1

4. Maltose phosphorylase, EC 2.4.1.8
   Maltose + phosphate ⇌ beta D-Glucose 1-phosphate + D-glucose  (cytosol)
   Genes: A1UY_RS12390 and A1UY_RS12390

5. alpha,alpha-Trehalose:orthophosphate beta-D-glucosyltransferase, EC 2.4.1.64
   phosphate + Trehalose ⇌ beta D-Glucose 1-phosphate + D-glucose  (cytosol)
   Genes: A1UY_RS12390 and A1UY_RS12390

6. Sucrose:sucrose 1F-beta-D-fructosyltransferase
   2 Sucrose ⇌ 1F-beta-D-Fructosylsucrose + D-glucose  (cytosol)
   Genes: A1UY_RS14160 or WP_001307697.1

7. beta-glucoside kinase, cellobiose kinase
   ATP + cellobiose → 6-Phospho-beta-D-glucosyl-(1,4)-D-glucose + ADP + H+  (cytosol)
   Genes: WP_001116592.1 or A1UY_RS13320

8. glycogen synthase (ADPGlc), EC 2.4.1.21
   ADP alpha-D-glucoside(2-) → ADP + Glycogen + H+  (cytosol)
   Genes: A1UY_RS02375

9. glycogen phosphorylase
   Glycogen + phosphate → D-Glucose 1-phosphate  (cytosol)
   Genes: (WP_000081909.1 or A1UY_RS02425) or (A1UY_RS02380 or WP_000993449.1)

10. 3 phospho D glyceroyl phosphate alpha D glucose 1 phosphate 6 phosphotransferase
   3-Phospho-D-glyceroyl phosphate + D-Glucose 1-phosphate → 3-Phospho-D-glycerate + Alpha-D-Glucose 1,6-bisphosphate  (cytosol)
   Genes: A1UY_RS21025

11. D Glucose 1 phosphate D glucose 1 phosphate 6 phosphotransferase irreversible
   2 D-Glucose 1-phosphate + H+ → Alpha-D-Glucose 1,6-bisphosphate + D-glucose  (cytosol)
   Genes: WP_001565808.1

12. Maltodextrin phosphorylase (maltopentaose), EC 2.4.1.1
   maltopentaose + phosphate ⇌ D-Glucose 1-phosphate + Maltotetraose  (cytosol)
   Genes: A1UY_RS02425 or WP_000081909.1

13. Maltodextrin phosphorylase (maltohexaose), EC 2.4.1.1
   Maltohexaose + phosphate ⇌ D-Glucose 1-phosphate + maltopentaose  (cytosol)
   Genes: WP_000081909.1 or A1UY_RS02425

14. Maltodextrin phosphorylase (maltoheptaose), EC 2.4.1.1
   maltoheptaose + phosphate ⇌ D-Glucose 1-phosphate + Maltohexaose  (cytosol)
   Genes: WP_000081909.1 or A1UY_RS02425

15. Amylomaltase (maltohexaose), EC 2.4.1.25
   Maltose + Maltohexaose → D-glucose + maltoheptaose  (cytosol)
   Genes: A1UY_RS02430

16. Amylomaltase (maltopentaose), EC 2.4.1.25
   Maltose + maltopentaose → D-glucose + Maltohexaose  (cytosol)
   Genes: A1UY_RS02430

17. Amylomaltase (maltotetraose), EC 2.4.1.25
   Maltose + Maltotetraose → D-glucose + maltopentaose  (cytosol)
   Genes: A1UY_RS02430

18. maltose-6-phosphate hydrolase, EC 3.2.1.122
   H2O + Maltose 6-phosphate → D-Glucose 6-phosphate + D-glucose  (cytosol)

19. alpha,alpha-trehalose-phosphate synthase (UDP-forming), EC 2.4.1.15
   D-Glucose 6-phosphate + UDPglucose → H+ + alpha,alpha-Trehalose 6-phosphate + UDP  (cytosol)
   Genes: A1UY_RS09710

20. trehalose-6-phosphate hydrolase, EC 3.2.1.93
   H2O + alpha,alpha-Trehalose 6-phosphate → D-Glucose 6-phosphate + D-glucose  (cytosol)
   Genes: A1UY_RS19375

21. trehalose-phosphatase, EC 3.1.3.12
   H2O + alpha,alpha-Trehalose 6-phosphate → phosphate + Trehalose  (cytosol)
   Genes: A1UY_RS09705 or WP_001295645.1

22. maltose trehalose isomerase, EC 5.4.99.16
   Trehalose ⇌ Maltose  (cytosol)
   Genes: A1UY_RS04830 or WP_000073223.1

23. Amylomaltase (maltotriose), EC 2.4.1.25
   Maltose + maltotriose → D-glucose + Maltotetraose  (cytosol)
   Genes: A1UY_RS02430

24. Alpha-Glucosidase, EC 3.2.1.20
   H2O + Maltose → 2 D-glucose  (cytosol)
   Genes: (WP_000695485.1 or WP_000380843.1) or A1UY_RS16575 or A1UY_RS15155

25. maltose O-acetyltransferase, EC 2.3.1.79
   Acetyl-CoA + Maltose ⇌ Acetyl-maltose + CoA  (cytosol)
   Genes: A1UY_RS16300 or WP_000102564.1

26. Alpha, Alpha-Trehalase, EC 3.2.1.28
   H2O + Trehalose → 2 D-glucose  (cytosol)
   Genes: (WP_000841723.1 or A1UY_RS12990 or WP_000934216.1) or A1UY_RS01935 or (WP_000945878.1 or A1UY_RS11100)

27. UDPglucose Pyrophosphohydrolase, EC 3.6.1.45, 3.6.1.8, 3.6.1.9
   H2O + UDPglucose → D-Glucose 1-phosphate + 2 H+ + UMP  (cytosol)
   Genes: A1UY_RS16195

Genes: A1UY_RS02430, WP_000871482.1, WP_001116592.1, A1UY_RS13320, A1UY_RS21025, WP_001565808.1, WP_000081909.1, A1UY_RS02425, A1UY_RS02380, WP_000993449.1, A1UY_RS02375, WP_000695485.1, WP_000380843.1, A1UY_RS16575, A1UY_RS15155, A1UY_RS16300, WP_000102564.1, A1UY_RS12390, A1UY_RS04830, WP_000073223.1, A1UY_RS14160, WP_001307697.1, A1UY_RS19375, A1UY_RS09705, WP_001295645.1, A1UY_RS09710, WP_000841723.1, A1UY_RS12990, WP_000934216.1, A1UY_RS01935, WP_000945878.1, A1UY_RS11100, A1UY_RS16195